Cardiolipin Biosynthesis CL(i-13:0/a-17:0/i-16:0/i-18:0) (SMP0056102, PW057020)

Organism: Homo sapiens
Category: Disease

Description
Cardiolipin (CL) is an important component of the inner mitochondrial membrane where it constitutes about 20% of the total lipid composition. It is essential for the optimal function of numerous enzymes that are involved in mitochondrial energy metabolism. (Wikipedia) Cardiolipin biosynthesis occurs mainly in the mitochondria, but there also exists an alternative synthesis route for CDP-diacylglycerol that takes place in the endoplasmic reticulum. This second route may supplement this pathway. All membrane-localized enzymes are coloured dark green in the image. First, dihydroxyacetone phosphate (or glycerone phosphate) from glycolysis is used by the cytosolic enzyme glycerol-3-phosphate dehydrogenase [NAD(+)] to synthesize sn-glycerol 3-phosphate. Second, the mitochondrial outer membrane enzyme glycerol-3-phosphate acyltransferase esterifies an acyl-group to the sn-1 position of sn-glycerol 3-phosphate to form 1-acyl-sn-glycerol 3-phosphate (lysophosphatidic acid or LPA). Third, the enzyme 1-acyl-sn-glycerol-3-phosphate acyltransferase converts LPA into phosphatidic acid (PA or 1,2-diacyl-sn-glycerol 3-phosphate) by esterifying an acyl-group to the sn-2 position of the glycerol backbone. PA is then transferred to the inner mitochondrial membrane to continue cardiolipin synthesis. Fourth, magnesium-dependent phosphatidate cytidylyltransferase catalyzes the conversion of PA into CDP-diacylglycerol. Fifth, CDP-diacylglycerol--glycerol-3-phosphate 3-phosphatidyltransferase synthesizes phosphatidylglycerophosphate (PGP). Sixth, phosphatidylglycerophosphatase and protein-tyrosine phosphatase dephosphorylates PGP to form phosphatidylglycerol (PG). Last, cardiolipin synthase catalyzes the synthesis of cardiolipin by transferring a phosphatidyl group from a second CDP-diacylglycerol to PG. It requires a divalent metal cation cofactor. Newly synthesized cardiolipins undergo remodeling, a process carried out by the enzyme tafazzin. A mutated tafazzin gene disrupts this post-synthetic remodeling and causes Barth syndrome (BTHS), an X-linked human disease (PMID: 16973164). BTHS patients seem to lack acyl specificity and consequently, many potential cardiolipin species can exist (PMID: 16226238).

Reactions and transport
1. NADH + Dihydroxyacetone phosphate + Hydrogen Ion => NAD + Glycerol 3-phosphate; catalyst: Glycerol-3-phosphate dehydrogenase [NAD(+)], cytoplasmic (GPD1)
2. Isotridecanoyl-CoA + Glycerol 3-phosphate => Coenzyme A + LPA(i-13:0/0:0); catalyst: Glycerol-3-phosphate acyltransferase 1, mitochondrial (GPAM)
3. Anteisoheptadecanoyl-CoA + LPA(i-13:0/0:0) => Coenzyme A + PA(i-13:0/a-17:0); catalyst: 1-acyl-sn-glycerol-3-phosphate acyltransferase epsilon (AGPAT5)
4. Cytidine triphosphate + PA(i-13:0/a-17:0) => CDP-DG(i-13:0/a-17:0) + Pyrophosphate; catalyst: Phosphatidate cytidylyltransferase 2 (CDS2); EC 2.7.7.41
5. CDP-DG(i-13:0/a-17:0) + Glycerol 3-phosphate => Cytidine monophosphate + PGP(i-13:0/a-17:0); catalyst: CDP-diacylglycerol--glycerol-3-phosphate 3-phosphatidyltransferase, mitochondrial (PGS1); EC 2.7.8.5
6. Water + PGP(i-13:0/a-17:0) => PG(i-13:0/a-17:0) + Phosphate; catalyst: Phosphatidylglycerophosphatase and protein-tyrosine phosphatase 1 (PTPMT1)
7. PG(i-13:0/a-17:0) + CDP-DG(i-16:0/i-18:0) => Cytidine monophosphate + CL(i-13:0/a-17:0/i-16:0/i-18:0); catalyst: Cardiolipin synthase (CRLS1)

Linked pathways
Glycolysis via Dihydroxyacetone phosphate

Proteins
Phosphatidate cytidylyltransferase 2 (CDS2, O95674); Cardiolipin synthase (CRLS1, Q9UJA2); CDP-diacylglycerol--glycerol-3-phosphate 3-phosphatidyltransferase, mitochondrial (PGS1, Q32NB8); Glycerol-3-phosphate acyltransferase 1, mitochondrial (GPAM, Q9HCL2); Glycerol-3-phosphate dehydrogenase [NAD(+)], cytoplasmic (GPD1, P21695); Phosphatidylglycerophosphatase and protein-tyrosine phosphatase 1 (PTPMT1, Q8WUK0); 1-acyl-sn-glycerol-3-phosphate acyltransferase epsilon (AGPAT5, Q9NUQ2)

Metabolites
Anteisoheptadecanoyl-CoA; CDP-DG(i-13:0/a-17:0); CDP-DG(i-16:0/i-18:0); CL(i-13:0/a-17:0/i-16:0/i-18:0); Coenzyme A; Cytidine monophosphate; Cytidine triphosphate; Dihydroxyacetone phosphate; Glycerol 3-phosphate; Hydrogen Ion; Isotridecanoyl-CoA; LPA(i-13:0/0:0); NAD; NADH; PA(i-13:0/a-17:0); PG(i-13:0/a-17:0); PGP(i-13:0/a-17:0); Phosphate; Pyrophosphate; Water

References
PMID 16678169, PMID 21173190, PMID 22409430, PMID 18238778, PMID 16460752, PMID 24549054, PMID 7772607, PMID 14702039, PMID 17974005